One subsystem of HOT1A3_2OrMore_gapfill_model_SEED_model (wosnat/HOT1A3-model), a genome-scale metabolic model of an organism or community that the file does not name: 66 reactions and 32 genes.
The model file names no subsystems; reactions are grouped by the subsystem or pathway that their identifiers have in BiGG, VMH, KEGG or MetaCyc, so a group may be only a fragment of its pathway.

reaction | equation | compartment | EC | gene rule | PMID
ATP:CMP phosphotransferase | ATP + CMP + H+ ⇌ ADP + CDP | cytosol_0 | 2.7.4.14, 2.7.4.25 | ACZ81_RS10675 | -
2'-Deoxycytidine diphosphate:oxidized-thioredoxin 2'-oxidoreductase | CDP + trdrd → H2O + dCDP + trdox | cytosol_0 | 1.17.4.1 | ACZ81_RS10700 or ACZ81_RS10705 | -
ATP dCDP phosphotransferase | ATP + dCDP ⇌ ADP + dCTP | cytosol_0 | 2.7.4.6 | ACZ81_RS13495 | -
dCTP:cytidine 5'-phosphotransferase | dCTP + Cytidine ⇌ CMP + H+ + dCDP | cytosol_0 | 2.7.1.48 | ACZ81_RS16760 | -
ATP dCMP phosphotransferase | ATP + H+ + dCMP ⇌ ADP + dCDP | cytosol_0 | 2.7.4.14, 2.7.4.25 | ACZ81_RS10675 | -
dCTP:uridine 5'-phosphotransferase | Uridine + dCTP ⇌ H+ + UMP + dCDP | cytosol_0 | 2.7.1.48 | ACZ81_RS16760 | -
dATP:uridine 5'-phosphotransferase | dATP + Uridine ⇌ H+ + UMP + dADP | cytosol_0 | 2.7.1.48 | ACZ81_RS16760 | -
Uridine 5'-monophosphate phosphohydrolase | H2O + UMP → Phosphate + Uridine | cytosol_0 | 3.1.3.5 | ACZ81_RS19360 or ACZ81_RS03135 | -
dTTP:uridine 5'-phosphotransferase | Uridine + TTP → H+ + UMP + dTDP | cytosol_0 | 2.7.1.48 | ACZ81_RS16760 | -
dGTP:uridine 5'-phosphotransferase | dGTP + Uridine ⇌ H+ + UMP + dGDP | cytosol_0 | 2.7.1.48 | ACZ81_RS16760 | -
ATP UMP phosphotransferase | ATP + H+ + UMP ⇌ ADP + UDP | cytosol_0 | 2.7.4.14, 2.7.4.22, 2.7.4.4 | ACZ81_RS04840 or ACZ81_RS10675 | -
dUTP:uridine 5'-phosphotransferase | Uridine + dUTP ⇌ H+ + UMP + dUDP | cytosol_0 | 2.7.1.48 | ACZ81_RS16760 | -
ITP:uridine 5'-phosphotransferase | ITP + Uridine ⇌ H+ + IDP + UMP | cytosol_0 | 2.7.1.48 | ACZ81_RS16760 | -
ITP:cytidine 5'-phosphotransferase | ITP + Cytidine ⇌ CMP + H+ + IDP | cytosol_0 | 2.7.1.48 | ACZ81_RS16760 | -
dUTP:cytidine 5'-phosphotransferase | dUTP + Cytidine ⇌ CMP + H+ + dUDP | cytosol_0 | 2.7.1.48 | ACZ81_RS16760 | -
ATP dUDP phosphotransferase | ATP + dUDP ⇌ ADP + dUTP | cytosol_0 | 2.7.4.6 | ACZ81_RS13495 | -
dUTP nucleotidohydrolase | H2O + dUTP → PPi + 2 H+ + dUMP | cytosol_0 | 3.6.1.19, 3.6.1.23 | ACZ81_RS11525 | -
ATP dUMP phosphotransferase | ATP + H+ + dUMP ⇌ ADP + dUDP | cytosol_0 | 2.7.4.4, 2.7.4.9 | ACZ81_RS08590 | -
2 Deoxyuridine 5 monophosphate phosphohydrolase | H2O + dUMP → Phosphate + Deoxyuridine | cytosol_0 | 3.1.3.5 | ACZ81_RS03135 or ACZ81_RS11245 or ACZ81_RS19360 | -
ATP:deoxyuridine 5'-phosphotransferase | ATP + Deoxyuridine → ADP + H+ + dUMP | cytosol_0 | 2.7.1.21 | ACZ81_RS13960 | -
5,10-Methylenetetrahydrofolate:dUMP C-methyltransferase | 5-10-Methylenetetrahydrofolate + dUMP → dTMP + Dihydrofolate | cytosol_0 | 2.1.1.45 | ACZ81_RS02825 | -
Thymidylate 5'-phosphohydrolase | H2O + dTMP → Phosphate + Thymidine | cytosol_0 | 3.1.3.35, 3.1.3.5 | ACZ81_RS19360 or ACZ81_RS03135 or ACZ81_RS11245 | -
ATP:thymidine 5'-phosphotransferase | ATP + Thymidine → ADP + H+ + dTMP | cytosol_0 | 2.7.1.21 | ACZ81_RS13960 | -
ATP:dTMP phosphotransferase | ATP + H+ + dTMP ⇌ ADP + dTDP | cytosol_0 | 2.7.4.12, 2.7.4.13, 2.7.4.9 | ACZ81_RS08590 | -
ATP dTDP phosphotransferase | ATP + dTDP ⇌ ADP + TTP | cytosol_0 | 2.7.4.6 | ACZ81_RS13495 | -
dTTP:cytidine 5'-phosphotransferase | TTP + Cytidine → CMP + H+ + dTDP | cytosol_0 | 2.7.1.48 | ACZ81_RS16760 | -
dGTP:cytidine 5'-phosphotransferase | dGTP + Cytidine ⇌ CMP + H+ + dGDP | cytosol_0 | 2.7.1.48 | ACZ81_RS16760 | -
UTP:uridine 5'-phosphotransferase | UTP + Uridine → UDP + H+ + UMP | cytosol_0 | 2.7.1.48 | ACZ81_RS16760 | -
Uridine ribohydrolase | H2O + Uridine ⇌ Uracil + D-Ribose | cytosol_0 | 3.2.2.3, 3.2.2.8 | ACZ81_RS14570 | -
UMP diphosphate phospho alpha D ribosyltransferase | Uracil + PRPP → PPi + H+ + UMP | cytosol_0 | 2.4.2.9 | ACZ81_RS13980 | -
Uridine phosphate alpha D ribosyltransferase | Phosphate + Uridine ⇌ Uracil + Ribose 1-phosphate | cytosol_0 | 2.4.2.2, 2.4.2.3 | ACZ81_RS05325 | -
uracil FMNH2 oxygen oxidoreductase uracil hydroxylating ring opening | O2 + Uracil + FMNH2 → FMN + (2Z)-3-(carbamoylamino)prop-2-eneperoxoic acid | cytosol_0 | 1.14.99.46 | ACZ81_RS16610 | -
(Z)-3-ureidoacrylate-peracid amidohydrolase | H2O + (2Z)-3-(carbamoylamino)prop-2-eneperoxoic acid ⇌ H+ + Carbamate + (2Z)-3-aminoprop-2-eneperoxoic acid | cytosol_0 | 3.5.1.-, 3.5.1.110 | ACZ81_RS16605 | -
Ureidoacrylate amidohydrolase | H2O + (2Z)-3-(carbamoylamino)prop-2-enoate ⇌ H+ + Carbamate + (2Z)-3-aminoprop-2-enoate | cytosol_0 | 3.5.1.110 | ACZ81_RS16605 | -
Cytidine ribohydrolase | H2O + Cytidine ⇌ D-Ribose + Cytosine | cytosol_0 | 3.2.2.3, 3.2.2.8 | ACZ81_RS14570 | -
Cytidine 5 monophosphate phosphoribohydrolase | H2O + CMP ⇌ ribose-5-phosphate + Cytosine | cytosol_0 | 3.2.2.10 | ACZ81_RS04755 | -
GTP:uridine 5'-phosphotransferase | GTP + Uridine → GDP + H+ + UMP | cytosol_0 | 2.7.1.48 | ACZ81_RS16760 | -
ATP:uridine 5'-phosphotransferase | ATP + Uridine → ADP + H+ + UMP | cytosol_0 | 2.7.1.48 | ACZ81_RS16760 | -
dATP:cytidine 5'-phosphotransferase | dATP + Cytidine ⇌ CMP + H+ + dADP | cytosol_0 | 2.7.1.48 | ACZ81_RS16760 | -
dCTP aminohydrolase | H2O + H+ + dCTP → NH3 + dUTP | cytosol_0 | 3.5.4.13 | ACZ81_RS12115 | -
dCTP nucleotidohydrolase | H2O + dCTP → PPi + 2 H+ + dCMP | cytosol_0 | 3.6.1.12, 3.6.1.65, 3.6.1.9 | ACZ81_RS03565 | -
2'-Deoxycytidine 5'-monophosphate phosphohydrolase | H2O + dCMP → Phosphate + Deoxycytidine | cytosol_0 | 3.1.3.-, 3.1.3.5 | ACZ81_RS19360 or ACZ81_RS03135 or ACZ81_RS11245 | -
Deoxycytidine aminohydrolase | H2O + H+ + Deoxycytidine → NH3 + Deoxyuridine | cytosol_0 | 3.5.4.14, 3.5.4.5 | ACZ81_RS09645 | -
NADPH oxidized thioredoxin oxidoreductase | NADPH + H+ + trdox ⇌ NADP + trdrd | cytosol_0 | 1.6.4.5, 1.8.1.9 | ACZ81_RS09235 | -
2 Deoxyuridine 5 diphosphate oxidized thioredoxin 2 oxidoreductase | UDP + trdrd → H2O + dUDP + trdox | cytosol_0 | 1.17.4.1 | ACZ81_RS10700 or ACZ81_RS10705 | -
ATP CDP phosphotransferase | ATP + CDP ⇌ ADP + CTP | cytosol_0 | 2.7.4.6 | ACZ81_RS13495 | -
CTP aminohydrolase | H2O + CTP + H+ → NH3 + UTP | cytosol_0 | 3.5.4.13 | ACZ81_RS12115 | -
Uridine triphosphate pyrophosphohydrolase | H2O + UTP → PPi + 2 H+ + UMP | cytosol_0 | 3.6.1.19, 3.6.1.8 | ACZ81_RS03565 | -
UTP L glutamine amido ligase ADP forming | H2O + ATP + L-Glutamine + UTP → ADP + Phosphate + L-Glutamate + CTP + 2 H+ | cytosol_0 | 6.3.4.2 | ACZ81_RS04580 | -
CTP diphosphohydrolase diphosphate forming | H2O + CTP → PPi + CMP + 2 H+ | cytosol_0 | 3.6.1.-, 3.6.1.65, 3.6.1.8 | ACZ81_RS03565 | -
UTP:ammonia ligase(ADP-forming) | ATP + NH3 + UTP → ADP + Phosphate + CTP + 2 H+ | cytosol_0 | 6.3.4.2 | ACZ81_RS04580 | -
UTP:cytidine 5'-phosphotransferase | UTP + Cytidine → UDP + CMP + H+ | cytosol_0 | 2.7.1.48 | ACZ81_RS16760 | -
ATP UDP phosphotransferase | ATP + UDP ⇌ ADP + UTP | cytosol_0 | 2.7.4.6 | ACZ81_RS13495 | -
ATP 2 deoxy 5 hydroxymethylcytidine 5 diphosphate phosphotransferase | ATP + 2'-Deoxy-5-hydroxymethylcytidine-5'-diphosphate → ADP + 2'-Deoxy-5-hydroxymethylcytidine-5'-triphosphate | cytosol_0 | 2.7.4.6 | ACZ81_RS13495 | -
UDP glucose glucophosphohydrolase | H2O + UDP-glucose → 2 H+ + Glucose-1-phosphate + UMP | cytosol_0 | 3.6.1.45, 3.6.1.8, 3.6.1.9 | ACZ81_RS03565 | -
(S)-Dihydroorotate amidohydrolase | H2O + S-Dihydroorotate ⇌ H+ + N-Carbamoyl-L-aspartate | cytosol_0 | 3.5.2.3 | ACZ81_RS18105 | -
Cytidine-5'-monophosphate phosphohydrolase | H2O + CMP → Phosphate + Cytidine | cytosol_0 | 3.1.3.5, 3.1.3.91 | ACZ81_RS03135 or ACZ81_RS19360 | -
GTP:cytidine 5'-phosphotransferase | GTP + Cytidine → GDP + CMP + H+ | cytosol_0 | 2.7.1.-, 2.7.1.48 | ACZ81_RS16760 | -
ATP:cytidine 5'-phosphotransferase | ATP + Cytidine → ADP + CMP + H+ | cytosol_0 | 2.7.1.-, 2.7.1.213, 2.7.1.48 | ACZ81_RS16760 | -
Cytidine aminohydrolase | H2O + H+ + Cytidine → NH3 + Uridine | cytosol_0 | 3.5.4.5 | ACZ81_RS09645 | -
(S)-dihydroorotate:quinone oxidoreductase | S-Dihydroorotate + Chinone ⇌ Orotate + Quinol | cytosol_0 | 1.3.5.2 | ACZ81_RS10255 | -
Orotidine 5 phosphate diphosphate phospho alpha D ribosyl transferase | PRPP + Orotate → PPi + H+ + Orotidylic acid | cytosol_0 | 2.4.2.10 | ACZ81_RS19750 | -
orotidine 5 phosphate carboxy lyase UMP forming | H+ + Orotidylic acid → CO2 + UMP | cytosol_0 | 4.1.1.23 | ACZ81_RS10640 | -
hydrogen carbonate L glutamine amido ligase ADP forming carbamate phosphorylating | H2O + 2 ATP + L-Glutamine + H2CO3 → 2 ADP + Phosphate + L-Glutamate + 2 H+ + Carbamoylphosphate | cytosol_0 | 6.3.5.5 | ACZ81_RS07085 or ACZ81_RS07090 | -
Carbamoyl-phosphate:L-aspartate carbamoyltransferase | L-Aspartate + Carbamoylphosphate → Phosphate + H+ + N-Carbamoyl-L-aspartate | cytosol_0 | 2.1.3.2 | ACZ81_RS01845 | -
3 hydroxypropionate NADP plus oxidoreductase | NADP + Hydracrylic acid ⇌ NADPH + H+ + 3-Oxopropanoate | cytosol_0 | 1.1.1.-, 1.1.1.298 | ACZ81_RS16590 | -

Genes: ACZ81_RS10675, ACZ81_RS13495, ACZ81_RS16760, ACZ81_RS19360, ACZ81_RS03135, ACZ81_RS11245, ACZ81_RS10640, ACZ81_RS03565, ACZ81_RS19750, ACZ81_RS18105, ACZ81_RS13960, ACZ81_RS13980, ACZ81_RS14570, ACZ81_RS04580, ACZ81_RS01845, ACZ81_RS10255, ACZ81_RS12115, ACZ81_RS07085, ACZ81_RS07090, ACZ81_RS05325, ACZ81_RS08590, ACZ81_RS09645, ACZ81_RS04755, ACZ81_RS10700, ACZ81_RS10705, ACZ81_RS04840, ACZ81_RS11525, ACZ81_RS09235, ACZ81_RS02825, ACZ81_RS16590, ACZ81_RS16605, ACZ81_RS16610

Subsystem: Pyrimidine metabolism